One subsystem of ec042 (PaulineGHG/aucomana), a genome-scale metabolic model of an organism or community that the file does not name: 4 reactions and 8 genes.

1. N-acetylglucosamine-6-phosphate deacetylase
   H2O + N-acetyl-D-galactosamine 6-phosphate => D-galactosamine 6-phosphate + acetate  (cytosol)
   Genes: (EC042_0705) or (EC042_3428)

2. putative tagatose-6-phosphate ketose/aldose isomerase
   D-galactosamine 6-phosphate + H2O => ammonium + D-tagatofuranose 6-phosphate  (cytosol)
   Genes: EC042_3430

3. putative tagatose 6-phosphate kinase
   D-tagatofuranose 6-phosphate + ATP => H+ + D-tagatofuranose 1,6-bisphosphate + ADP  (cytosol)
   Genes: (EC042_2327) or (EC042_3423)

4. tagatose-1,6-bisphosphate aldolase
   D-tagatofuranose 1,6-bisphosphate => glycerone phosphate + D-glyceraldehyde 3-phosphate  (cytosol)
   Genes: (EC042_2328) or (EC042_3423) or (EC042_2327) or (EC042_3431) or (EC042_4255)

Subsystem: D-galactosamine and N-acetyl-D-galactosamine degradation